Fructose and mannose metabolism in Merdimmobilis hominis
Subsystem of 1841867.273 (emmamglass/ProbioticsAndWomensHealth), a genome-scale metabolic model of Merdimmobilis hominis. It holds 10 reactions and 11 genes.
The model file names no subsystems; reactions are grouped by the subsystem or pathway that their identifiers have in BiGG, VMH, KEGG or MetaCyc, so a group may be only a fragment of its pathway.
Identifiers like eha:Ethha_2288 are KEGG genes, often of other species, which seem to stand in for this genome's matching genes.

1. Mannose-1-Phosphate Guanylyltransferase (rxn33633_c), EC 2.7.7.13
   GTP + D-Mannose1-phosphate → PPi + GDP-mannose  (cytosol)
   Genes: eha:Ethha_2288

2. D-Mannose 6-phosphate 1,6-phosphomutase (rxn32754_c), EC 5.4.2.8
   D-Mannose1-phosphate ⇌ D-mannose-6-phosphate  (cytosol)
   Genes: eha:Ethha_2288

3. Protein-N(pai)-phosphohistidine:sugar N(pai)-phosphotransferase (rxn06348_c), EC 2.7.1.69
   D-Fructose + Protein N-pros-phosphohistidine ⇌ D-fructose-1-phosphate + Protein histidine  (cytosol)
   Genes: adp:NCTC12871_00956 or vbs:EGM51_02245

4. D-Fructose 1-phosphate D-glyceraldehyde-3-phosphate-lyase (rxn38459_c), EC 4.1.2.13
   D-fructose-1-phosphate ⇌ D-Glyceraldehyde + Glycerone-phosphate  (cytosol)
   Genes: dov:DSCO28_33870 or cce:Ccel_2222

5. Fructose-1-Phosphate Kinase (rxn30019_c), EC 2.7.1.56
   ATP + D-fructose-1-phosphate ⇌ ADP + H+ + D-fructose-1,6-bisphosphate  (cytosol)
   Genes: fre:Franean1_7074

6. Protein-N(pai)-phosphohistidine:sugar N(pai)-phosphotransferase (rxn06224_c), EC 2.7.1.69
   D-Mannitol + Protein N-pros-phosphohistidine ⇌ 1-O-phosphonato-D-mannitol + Protein histidine  (cytosol)
   Genes: dat:HRM2_08670

7. ATP:D-fructose 6-phosphotransferase (rxn32658_c), EC 2.7.1.1, 2.7.1.4
   ATP + D-Fructose ⇌ ADP + H+ + 6-O-phosphonato-beta-D-fructofuranose  (cytosol)
   Genes: bhan:CGC63_02545

8. Diphosphate:Beta-D-Fructose-6-Phosphate 1-Phosphotransferase (rxn15298_c), EC 2.7.1.90
   6-O-phosphonato-beta-D-fructofuranose + PPi ⇌ 1,6-di-O-phosphonato-beta-D-fructofuranose + Phosphate + H+  (cytosol)
   Genes: ral:Rumal_0431

9. D-Allose-6-Phosphate Aldose-Ketose-Isomerase (rxn08113_c), EC 5.3.1.-
   D-Allose 6-phosphate ⇌ Allulose 6-phosphate  (cytosol)
   Genes: eha:Ethha_1709

10. L-fucose:NAD+ 1-oxidoreductase (rxn14044_c), EC 1.1.1.122
   L-Fucose + NAD ⇌ L-Fucono-1,5-lactone + NADH + H+  (cytosol)
   Genes: xcp:XCR_0186